# Metabolic pathways - Streptomyces rimosus (part 9 of 10)
KEGG pathway srim01100
Organism: Streptomyces rimosus (Prokaryotes > Bacteria > Actinomycetota > Streptomyces)
The steps and any description are KEGG's general ones. This genome's genes are matched to them by orthology.
Only part of this genome's gene assignments is listed here.

[Further reactions]
Glutathione <=> Cys-Gly. Glutathione + H2O <=> Cys-Gly + L-Glutamate (R00494, EC 3.4.19.13). Catalysed by gamma-glutamyltranspeptidase / glutathione hydrolase: CP984_07275, ggt (CP984_07400).
Cys-Gly <=> Glycine + L-Cysteine. Cys-Gly + H2O <=> L-Cysteine + Glycine (R00899, EC 3.4.11.1, 3.4.11.2). Catalysed by leucyl aminopeptidase: CP984_29960; aminopeptidase N: pepN (CP984_26805), pepN (CP984_26850), pepN (CP984_30940).
Glutathione <=> (5-L-Glutamyl)-L-amino acid. Glutathione + L-Amino acid <=> Cys-Gly + (5-L-Glutamyl)-L-amino acid (R01262, EC 2.3.2.2). Catalysed by gamma-glutamyltranspeptidase / glutathione hydrolase: CP984_07275, ggt.
R-S-Glutathione <=> R-S-Cysteinylglycine. R-S-Glutathione + H2O <=> R-S-Cysteinylglycine + L-Glutamate (R03916, EC 2.3.2.2). Catalysed by gamma-glutamyltranspeptidase / glutathione hydrolase: CP984_07275, ggt.
R-S-Cysteinylglycine <=> S-Substituted L-cysteine. R-S-Cysteinylglycine + H2O <=> S-Substituted L-cysteine + Glycine (R04951, EC 3.4.11.1, 3.4.11.2). Catalysed by leucyl aminopeptidase: CP984_29960; aminopeptidase N: pepN.
Glutathione disulfide <=> Glutathione. Hydrogen peroxide + 2 Glutathione <=> Glutathione disulfide + 2 H2O (R00274, EC 1.11.1.9). Catalysed by glutathione peroxidase: CP984_36055.
L-Fuculose 1-phosphate <=> Glycerone phosphate. L-Fuculose 1-phosphate <=> Glycerone phosphate + (S)-Lactaldehyde (R02262, EC 4.1.2.17). Catalysed by L-fuculose-phosphate aldolase: CP984_00730, CP984_31725.
L-Fucose <=> L-Fucono-1,5-lactone. L-Fucose + NAD+ <=> L-Fucono-1,5-lactone + NADH + H+ (R08926, EC 1.1.1.122). Catalysed by D-threo-aldose 1-dehydrogenase: CP984_33140.
L-Fucono-1,5-lactone <=> L-Fuconate. L-Fucono-1,5-lactone + H2O <=> L-Fuconate (R10689, EC 3.1.1.120). Catalysed by L-fucono-1,5-lactonase: CP984_33145.
Nitroalkane <=> Nitrite. Ethylnitronate + Oxygen + Reduced FMN <=> Acetaldehyde + Nitrite + FMN + H2O (R00025, EC 1.13.12.16). Catalysed by nitronate monooxygenase: CP984_01625, CP984_27325, CP984_40345.
(R)-Malate <=> Pyruvate. (R)-Malate + NAD+ <=> Pyruvate + CO2 + NADH + H+ (R00215, EC 1.1.1.83). Catalysed by tartrate dehydrogenase/decarboxylase / D-malate dehydrogenase: CP984_39975.
4-Carboxy-4-hydroxy-2-oxoadipate <=> Oxaloacetate. 4-Carboxy-4-hydroxy-2-oxoadipate <=> Oxaloacetate + Pyruvate (R00350, EC 4.1.3.17). Catalysed by 4-hydroxy-4-methyl-2-oxoglutarate aldolase: CP984_04045.
4-Hydroxy-2-oxoglutarate <=> Glyoxylate. 4-Hydroxy-2-oxoglutarate <=> Pyruvate + Glyoxylate (R00470, EC 4.1.3.42). Catalysed by 2-dehydro-3-deoxyphosphogluconate aldolase / (4S)-4-hydroxy-2-oxoglutarate aldolase: eda.
L-Asparagine <=> L-Aspartate. L-Asparagine + H2O <=> L-Aspartate + Ammonia (R00485, EC 3.5.1.1). Catalysed by L-asparaginase / beta-aspartyl-peptidase: CP984_06455.
Nitrile <=> Ammonia. Nitrile + 2 H2O <=> Carboxylate + Ammonia (R00540, EC 3.5.5.1). Catalysed by nitrilase: CP984_38620.
L-Asparagine <=> L-Aspartate. ATP + L-Aspartate + L-Glutamine + H2O <=> AMP + Diphosphate + L-Asparagine + L-Glutamate (R00578, EC 6.3.5.4). Catalysed by asparagine synthase (glutamine-hydrolysing): asnB (CP984_00460), CP984_02190, asnB (CP984_05605), asnB (CP984_16340), CP984_25320, asnB (CP984_35195), CP984_38680.
ITP <=> IMP. ITP + H2O <=> IMP + Diphosphate (R00720, EC 3.6.1.66). Catalysed by XTP/dITP diphosphohydrolase: rdgB.
ITP <=> IDP. ATP + IDP <=> ADP + ITP (R00722, EC 2.7.4.6). Catalysed by nucleoside-diphosphate kinase: CP984_27010.
Ethanol <=> Acetaldehyde. Ethanol + NADP+ <=> Acetaldehyde + NADPH + H+ (R00746, EC 1.1.1.2). Catalysed by alcohol dehydrogenase (NADP+): CP984_07325.
Ethanol <=> Acetaldehyde. Ethanol + NAD+ <=> Acetaldehyde + NADH + H+ (R00754, EC 1.1.1.1). Catalysed by alcohol dehydrogenase: CP984_40545; S-(hydroxymethyl)glutathione dehydrogenase / alcohol dehydrogenase: CP984_28775, CP984_32700.
D-Sorbitol <=> D-Fructose. D-Sorbitol + NAD+ <=> D-Fructose + NADH + H+ (R00875, EC 1.1.1.14). Catalysed by L-iditol 2-dehydrogenase: CP984_37615.
D-Ribose <=> D-Ribose 5-phosphate. ATP + D-Ribose <=> ADP + D-Ribose 5-phosphate (R01051, EC 2.7.1.15). Catalysed by ribokinase: rbsK (CP984_28045).
5-Methylcytosine <=> Thymine. 5-Methylcytosine + H2O <=> Thymine + Ammonia (R01411, EC 3.5.4.1). Catalysed by cytosine/creatinine deaminase: CP984_22080; cytosine/creatinine deaminase: CP984_21660.
D-Xylose <=> D-Xylulose (R01432, EC 5.3.1.5). Catalysed by xylose isomerase: xylA.
Cob(I)alamin <=> Cobamide coenzyme. ATP + Cob(I)alamin <=> Triphosphate + Cobamide coenzyme (R01492, EC 2.5.1.17). Catalysed by cob(I)alamin adenosyltransferase: CP984_12445; cob(I)alamin adenosyltransferase: cobO.
Deoxycytidine <=> dCMP. dCMP + H2O <=> Deoxycytidine + Orthophosphate (R01664, EC 3.1.3.5). Catalysed by 5'-nucleotidase: CP984_16420, CP984_33795; 5'-nucleotidase: CP984_25865.
Pyridoxal <=> Pyridoxamine. Pyridoxamine + H2O + Oxygen <=> Pyridoxal + Ammonia + Hydrogen peroxide (R01710, EC 1.4.3.5). Catalysed by pyridoxamine 5'-phosphate oxidase: pdxH.
Pyridoxal <=> Pyridoxine. Pyridoxine + Oxygen <=> Pyridoxal + Hydrogen peroxide (R01711, EC 1.4.3.5). Catalysed by pyridoxamine 5'-phosphate oxidase: pdxH.
(R)-S-Lactoylglutathione <=> (R)-Lactate. (R)-S-Lactoylglutathione + H2O <=> Glutathione + (R)-Lactate (R01736, EC 3.1.2.6). Catalysed by hydroxyacylglutathione hydrolase: CP984_34120.
O-Acetyl-L-homoserine <=> L-Homocysteine. O-Acetyl-L-homoserine + Thiosulfate + Thioredoxin + H+ <=> L-Homocysteine + Sulfite + Thioredoxin disulfide + Acetate (R02026). Catalysed by cystathionine gamma-synthase: CP984_14500, CP984_37570.
Imidazole-4-acetaldehyde <=> Imidazole-4-acetate. Imidazole-4-acetaldehyde + NAD+ + H2O <=> Imidazole-4-acetate + NADH + H+ (R04065, EC 1.2.1.3). Catalysed by aldehyde dehydrogenase (NAD+): CP984_05205, CP984_14720, CP984_17370, CP984_28610, CP984_32695, CP984_38255.
Mannitol <=> D-Mannitol 1-phosphate. D-Mannitol 1-phosphate + H2O <=> Mannitol + Orthophosphate (R02167, EC 3.1.3.22). Catalysed by mannitol-1-/sugar-/sorbitol-6-phosphatase: CP984_28445, CP984_33825.
Nicotinamide-beta-riboside <=> Nicotinamide. Nicotinamide-beta-riboside + Orthophosphate <=> Nicotinamide + alpha-D-Ribose 1-phosphate (R02294, EC 2.4.2.1). Catalysed by purine-nucleoside phosphorylase: CP984_14680.
Nicotinamide-beta-riboside <=> Nicotinamide D-ribonucleotide. Nicotinamide D-ribonucleotide + H2O <=> Nicotinamide-beta-riboside + Orthophosphate (R02323, EC 3.1.3.5). Catalysed by 5'-nucleotidase: CP984_16420, CP984_33795; 5'-nucleotidase: CP984_25865.
Nicotinamide D-ribonucleotide <=> NAD+. NAD+ + H2O <=> AMP + Nicotinamide D-ribonucleotide (R00103, EC 3.6.1.22). Catalysed by NAD+ diphosphatase: CP984_13510.
Nicotinamide D-ribonucleotide <=> NAD+. ATP + Nicotinamide D-ribonucleotide <=> Diphosphate + NAD+ (R00137, EC 2.7.7.18). Catalysed by nicotinate-nucleotide adenylyltransferase: CP984_27135.
Nicotinamide D-ribonucleotide <=> Nicotinate D-ribonucleotide. Nicotinamide D-ribonucleotide + H2O <=> Nicotinate D-ribonucleotide + Ammonia (R02322, EC 3.5.1.42). Catalysed by nicotinamide-nucleotide amidase: CP984_10355.
Deoxycytidine <=> Deoxyuridine. Deoxycytidine + H2O <=> Deoxyuridine + Ammonia (R02485, EC 3.5.4.5). Catalysed by cytidine deaminase: CP984_14820.
Deoxyuridine <=> dUMP. ATP + Deoxyuridine <=> ADP + dUMP (R02099, EC 2.7.1.21). Catalysed by thymidine kinase: CP984_09885.
Deoxyuridine <=> dUMP. dUMP + H2O <=> Deoxyuridine + Orthophosphate (R02102, EC 3.1.3.5). Catalysed by 5'-nucleotidase: CP984_16420, CP984_33795; 5'-nucleotidase: CP984_25865.
Deoxyuridine <=> Uracil. Deoxyuridine + Orthophosphate <=> Uracil + 2-Deoxy-D-ribose 1-phosphate (R02484, EC 2.4.2.3, 2.4.2.4, 2.4.2.1). Catalysed by uridine phosphorylase: CP984_33170; thymidine phosphorylase: CP984_14815; purine-nucleoside phosphorylase: CP984_14680.
beta-D-Fructose 6-phosphate <=> alpha-D-Glucose 6-phosphate. alpha-D-Glucose 6-phosphate <=> beta-D-Fructose 6-phosphate (R02740, EC 5.3.1.9). Catalysed by glucose-6-phosphate isomerase: CP984_31325.
2-Deoxy-D-ribose 1-phosphate <=> 2-Deoxy-D-ribose 5-phosphate (R02749, EC 5.4.2.7). Catalysed by phosphopentomutase: CP984_11085.
2-Deoxy-D-ribose 5-phosphate <=> D-Glyceraldehyde 3-phosphate. 2-Deoxy-D-ribose 5-phosphate <=> D-Glyceraldehyde 3-phosphate + Acetaldehyde (R01066, EC 4.1.2.4). Catalysed by deoxyribose-phosphate aldolase: deoC (CP984_14715).
2-Deoxy-D-ribose 5-phosphate <=> Deoxyribose. 2-Deoxy-D-ribose 5-phosphate + ADP <=> Deoxyribose + ATP (R02750, EC 2.7.1.15). Catalysed by ribokinase: rbsK.
3-Oxoacyl-[acyl-carrier protein] <=> (3R)-3-Hydroxyacyl-[acyl-carrier protein]. (3R)-3-Hydroxyacyl-[acyl-carrier protein] + NADP+ <=> 3-Oxoacyl-[acyl-carrier protein] + NADPH + H+ (R02767, EC 1.1.1.100). Catalysed by 3-oxoacyl-[acyl-carrier protein] reductase: CP984_06145, CP984_06655, CP984_13205, CP984_28720, CP984_31795, fabG, CP984_33155, CP984_35930, CP984_35965.
UDP-N-acetylmuramoyl-L-alanine <=> UDP-N-acetylmuramoyl-L-alanyl-D-glutamate. ATP + UDP-N-acetylmuramoyl-L-alanine + D-Glutamate <=> ADP + Orthophosphate + UDP-N-acetylmuramoyl-L-alanyl-D-glutamate (R02783, EC 6.3.2.9). Catalysed by UDP-N-acetylmuramoylalanine--D-glutamate ligase: CP984_30470.
UDP-N-acetylmuramoyl-L-alanyl-gamma-D-glutamyl-L-lysine <=> UDPMurNAc(oyl-L-Ala-D-gamma-Glu-L-Lys-D-Ala-D-Ala). ATP + UDP-N-acetylmuramoyl-L-alanyl-gamma-D-glutamyl-L-lysine + D-Alanyl-D-alanine <=> ADP + Orthophosphate + UDPMurNAc(oyl-L-Ala-D-gamma-Glu-L-Lys-D-Ala-D-Ala) (R04573, EC 6.3.2.10). Catalysed by UDP-N-acetylmuramoyl-tripeptide--D-alanyl-D-alanine ligase: murF.
UDPMurNAc(oyl-L-Ala-D-gamma-Glu-L-Lys-D-Ala-D-Ala) <=> MurAc(oyl-L-Ala-D-gamma-Glu-L-Lys-D-Ala-D-Ala)-diphospho-undecaprenol. UDPMurNAc(oyl-L-Ala-D-gamma-Glu-L-Lys-D-Ala-D-Ala) + di-trans,poly-cis-Undecaprenyl phosphate <=> UMP + MurAc(oyl-L-Ala-D-gamma-Glu-L-Lys-D-Ala-D-Ala)-diphospho-undecaprenol (R05629, EC 2.7.8.13). Catalysed by phospho-N-acetylmuramoyl-pentapeptide-transferase: CP984_30465.
MurAc(oyl-L-Ala-D-gamma-Glu-L-Lys-D-Ala-D-Ala)-diphospho-undecaprenol <=> Undecaprenyl-diphospho-N-acetylmuramoyl-(N-acetylglucosamine)-L-alanyl-gamma-D-glutamyl-L-lysyl-D-alanyl-D-alanine. MurAc(oyl-L-Ala-D-gamma-Glu-L-Lys-D-Ala-D-Ala)-diphospho-undecaprenol + UDP-N-acetyl-alpha-D-glucosamine <=> Undecaprenyl-diphospho-N-acetylmuramoyl-(N-acetylglucosamine)-L-alanyl-gamma-D-glutamyl-L-lysyl-D-alanyl-D-alanine + UDP (R05662, EC 2.4.1.227). Catalysed by UDP-N-acetylglucosamine--N-acetylmuramyl-(pentapeptide) pyrophosphoryl-undecaprenol N-acetylglucosamine transferase: CP984_12250, murG.
Undecaprenyl-diphospho-N-acetylmuramoyl-(N-acetylglucosamine)-L-alanyl-gamma-D-glutamyl-L-lysyl-D-alanyl-D-alanine <=> Undecaprenyl-diphospho-N-acetylmuramoyl-(N-acetylglucosamine)-L-alanyl-D-isoglutaminyl-L-lysyl-D-alanyl-D-alanine. ATP + Undecaprenyl-diphospho-N-acetylmuramoyl-(N-acetylglucosamine)-L-alanyl-gamma-D-glutamyl-L-lysyl-D-alanyl-D-alanine + Ammonia <=> ADP + Orthophosphate + Undecaprenyl-diphospho-N-acetylmuramoyl-(N-acetylglucosamine)-L-alanyl-D-isoglutaminyl-L-lysyl-D-alanyl-D-alanine (R05030, EC 6.3.5.13). Catalysed by lipid II isoglutaminyl synthase (glutamine-hydrolysing): CP984_37735; lipid II isoglutaminyl synthase (glutamine-hydrolysing): CP984_37740.
XTP <=> Xanthosine 5'-phosphate. XTP + H2O <=> Xanthosine 5'-phosphate + Diphosphate (R02720, EC 3.6.1.66). Catalysed by XTP/dITP diphosphohydrolase: rdgB.
Pantetheine <=> Pantetheine 4'-phosphate. ATP + Pantetheine <=> ADP + Pantetheine 4'-phosphate (R02971, EC 2.7.1.33). Catalysed by type I pantothenate kinase: CP984_22430; type III pantothenate kinase: CP984_17095.
Reduced coenzyme F420 <=> Coenzyme F420. Coenzyme F420 + Hydrogen <=> Reduced coenzyme F420 (R03025, EC 1.12.98.1). Catalysed by coenzyme F420 hydrogenase subunit beta: CP984_36735.
UDP-N-acetylmuramoyl-L-alanine <=> UDP-N-acetylmuramate. ATP + UDP-N-acetylmuramate + L-Alanine <=> ADP + Orthophosphate + UDP-N-acetylmuramoyl-L-alanine (R03193, EC 6.3.2.8). Catalysed by UDP-N-acetylmuramate--alanine ligase: CP984_08520.
O-Acetyl-L-homoserine <=> L-Cystathionine. O-Acetyl-L-homoserine + L-Cysteine <=> L-Cystathionine + Acetate (R03217, EC 2.5.1.48). Catalysed by cystathionine gamma-synthase: CP984_14500, CP984_37570.
4-Trimethylammoniobutanal <=> 4-Trimethylammoniobutanoate. 4-Trimethylammoniobutanal + NAD+ + H2O <=> 4-Trimethylammoniobutanoate + NADH + H+ (R03283, EC 1.2.1.3). Catalysed by aldehyde dehydrogenase (NAD+): CP984_05205, CP984_14720, CP984_17370, CP984_28610, CP984_32695, CP984_38255.
2-Carboxy-2,5-dihydro-5-oxofuran-2-acetate <=> 3-Carboxy-cis,cis-muconate (R03307, EC 5.5.1.2). Catalysed by 3-carboxy-cis,cis-muconate cycloisomerase: pcaB (CP984_08120).
3-Carboxy-cis,cis-muconate <=> 3,4-Dihydroxybenzoate. 3,4-Dihydroxybenzoate + Oxygen <=> 3-Carboxy-cis,cis-muconate (R01631, EC 1.13.11.3). Catalysed by protocatechuate 3,4-dioxygenase, alpha subunit: pcaG (CP984_08125); protocatechuate 3,4-dioxygenase, beta subunit: pcaH (CP984_08130), CP984_27675.
2-Carboxy-2,5-dihydro-5-oxofuran-2-acetate <=> 2-Oxo-2,3-dihydrofuran-5-acetate. 2-Carboxy-2,5-dihydro-5-oxofuran-2-acetate <=> 2-Oxo-2,3-dihydrofuran-5-acetate + CO2 (R03470, EC 4.1.1.44). Catalysed by 3-oxoadipate enol-lactonase / 4-carboxymuconolactone decarboxylase: pcaC.
2',3'-Cyclic AMP <=> 3'-AMP. 2',3'-Cyclic AMP + H2O <=> 3'-AMP (R03537, EC 3.1.4.16). Catalysed by 2',3'-cyclic-nucleotide 2'-phosphodiesterase / 3'-nucleotidase: CP984_30955.
3'-AMP <=> Adenosine. 3'-AMP + H2O <=> Adenosine + Orthophosphate (R01562, EC 3.1.3.6). Catalysed by 2',3'-cyclic-nucleotide 2'-phosphodiesterase / 3'-nucleotidase: CP984_30955.
2',3'-Cyclic UMP <=> 3'-UMP. 2',3'-Cyclic UMP + H2O <=> 3'-UMP (R03538, EC 3.1.4.16). Catalysed by 2',3'-cyclic-nucleotide 2'-phosphodiesterase / 3'-nucleotidase: CP984_30955.
3'-UMP <=> Uridine. 3'-UMP + H2O <=> Uridine + Orthophosphate (R01877, EC 3.1.3.6). Catalysed by 2',3'-cyclic-nucleotide 2'-phosphodiesterase / 3'-nucleotidase: CP984_30955.
Cyanate <=> Carbamate. Cyanate + H+ + HCO3- <=> CO2 + Carbamate (R03546, EC 4.2.1.104). Catalysed by cyanate lyase: cynS (CP984_09315).
Carbamate <=> Carbamoyl phosphate. ATP + Carbamate <=> ADP + Carbamoyl phosphate (R01395, EC 6.3.5.5). Catalysed by carbamoyl-phosphate synthase large subunit: CP984_34265; carbamoyl-phosphate synthase small subunit: CP984_34260.
D-Allose 6-phosphate <=> D-Allulose 6-phosphate (R09030, EC 5.3.1.6). Catalysed by ribose 5-phosphate isomerase B: CP984_05215, CP984_26895.
L-Selenocysteine <=> L-Alanine + Hydrogen selenide. L-Selenocysteine + Reduced acceptor <=> Hydrogen selenide + L-Alanine + Acceptor (R03599, EC 4.4.1.16). Catalysed by cysteine desulfurase / selenocysteine lyase: CP984_27045, CP984_31415, CP984_36175.
5,6-Dihydroxyindole <=> Indole-5,6-quinone. 2 5,6-Dihydroxyindole + Oxygen <=> 2 Indole-5,6-quinone + 2 H2O (R04884, EC 1.14.18.1). Catalysed by tyrosinase: CP984_07200.
2-Dehydro-3-deoxy-L-fuconate <=> L-Fuconate. L-Fuconate <=> 2-Dehydro-3-deoxy-L-fuconate + H2O (R03688, EC 4.2.1.68). Catalysed by L-fuconate dehydratase: CP984_33115.
Aminoacetone <=> Methylglyoxal. Aminoacetone + H2O + Oxygen <=> Methylglyoxal + Ammonia + Hydrogen peroxide (R02529, EC 1.4.3.21). Catalysed by primary-amine oxidase: CP984_08440, CP984_32870.
Phylloquinone <=> Phylloquinol. Phylloquinone + NADH + H+ <=> Phylloquinol + NAD+ (R03816, EC 1.6.5.2). Catalysed by NAD(P)H dehydrogenase (quinone): CP984_18650; NAD(P)H dehydrogenase (quinone): CP984_01390, CP984_11170, CP984_17340; NAD(P)H dehydrogenase (quinone): CP984_35565.
Glutaminyl-tRNA <=> L-Glutamyl-tRNA(Gln). Glutaminyl-tRNA + L-Glutamate + Orthophosphate + ADP <=> L-Glutamyl-tRNA(Gln) + L-Glutamine + ATP + H2O (R03905, EC 6.3.5.7). Catalysed by aspartyl-tRNA(Asn)/glutamyl-tRNA(Gln) amidotransferase subunit A: CP984_25975; aspartyl-tRNA(Asn)/glutamyl-tRNA(Gln) amidotransferase subunit B: gatB (CP984_11655); aspartyl-tRNA(Asn)/glutamyl-tRNA(Gln) amidotransferase subunit C: gatC (CP984_11670).
2',3'-Cyclic CMP <=> 3'-CMP. 2',3'-Cyclic CMP + H2O <=> 3'-CMP (R03929, EC 3.1.4.16). Catalysed by 2',3'-cyclic-nucleotide 2'-phosphodiesterase / 3'-nucleotidase: CP984_30955.
3'-CMP <=> Cytidine. 3'-CMP + H2O <=> Cytidine + Orthophosphate (R02370, EC 3.1.3.6). Catalysed by 2',3'-cyclic-nucleotide 2'-phosphodiesterase / 3'-nucleotidase: CP984_30955.
2-Hydroxyglutarate <=> 2-Hydroxyglutaryl-CoA. Acetyl-CoA + 2-Hydroxyglutarate <=> Acetate + 2-Hydroxyglutaryl-CoA (R04000, EC 2.8.3.12). Catalysed by glutaconate CoA-transferase, subunit A: CP984_08145; glutaconate CoA-transferase, subunit B: CP984_08140.
3-Hydroxyisovaleryl-CoA <=> 3-Methylcrotonyl-CoA. 3-Hydroxyisovaleryl-CoA <=> 3-Methylcrotonyl-CoA + H2O (R04137, EC 4.2.1.17). Catalysed by enoyl-CoA hydratase: CP984_08895, CP984_11930; 3-hydroxyacyl-CoA dehydrogenase / enoyl-CoA hydratase / 3-hydroxybutyryl-CoA epimerase: CP984_05940.
Globoside <=> alpha-D-Galactosyl-(1->4)-beta-D-galactosyl-(1->4)-beta-D-glucosyl-(1<->1)-ceramide. alpha-D-Galactosyl-(1->4)-beta-D-galactosyl-(1->4)-beta-D-glucosyl-(1<->1)-ceramide + N-Acetyl-D-galactosamine <=> Globoside + H2O (R04184, EC 3.2.1.52). Catalysed by hexosaminidase: CP984_14975, CP984_25430, CP984_26165.
alpha-D-Galactosyl-(1->4)-beta-D-galactosyl-(1->4)-beta-D-glucosyl-(1<->1)-ceramide <=> Lactosylceramide. alpha-D-Galactosyl-(1->4)-beta-D-galactosyl-(1->4)-beta-D-glucosyl-(1<->1)-ceramide + H2O <=> D-Galactose + Lactosylceramide (R03618, EC 3.2.1.22). Catalysed by alpha-galactosidase: CP984_33545; alpha-galactosidase: CP984_34705, CP984_35235.
(2S,3S)-3-Hydroxy-2-methylbutanoyl-CoA <=> 2-Methylacetoacetyl-CoA. (2S,3S)-3-Hydroxy-2-methylbutanoyl-CoA + NAD+ <=> 2-Methylacetoacetyl-CoA + NADH + H+ (R04203, EC 1.1.1.35). Catalysed by 3-hydroxyacyl-CoA dehydrogenase / enoyl-CoA hydratase / 3-hydroxybutyryl-CoA epimerase: CP984_05940.
(2S,3S)-3-Hydroxy-2-methylbutanoyl-CoA <=> 2-Methylbut-2-enoyl-CoA. (2S,3S)-3-Hydroxy-2-methylbutanoyl-CoA <=> 2-Methylbut-2-enoyl-CoA + H2O (R04204, EC 4.2.1.17). Catalysed by enoyl-CoA hydratase: CP984_08895, CP984_11930; 3-hydroxyacyl-CoA dehydrogenase / enoyl-CoA hydratase / 3-hydroxybutyryl-CoA epimerase: CP984_05940.
2-Methylbut-2-enoyl-CoA <=> (S)-2-Methylbutanoyl-CoA. (S)-2-Methylbutanoyl-CoA + Acceptor <=> 2-Methylbut-2-enoyl-CoA + Reduced acceptor (R03172, EC 1.3.8.1, 1.3.8.5, 1.3.8.7). Catalysed by butyryl-CoA dehydrogenase: CP984_32735; acyl-CoA dehydrogenase: CP984_08905, CP984_32810, CP984_39675; short-chain 2-methylacyl-CoA dehydrogenase: CP984_26170.
4-Hydroxyphenylethanol <=> 4-Hydroxyphenylacetaldehyde. 4-Hydroxyphenylethanol + NAD+ <=> 4-Hydroxyphenylacetaldehyde + NADH + H+ (R04304, EC 1.1.1.90). Catalysed by aryl-alcohol dehydrogenase: CP984_39340.
O-1-Alk-1-enyl-2-acyl-sn-glycero-3-phosphoethanolamine <=> 1-Alkenyl-2-acylglycerol. O-1-Alk-1-enyl-2-acyl-sn-glycero-3-phosphoethanolamine + H2O <=> 1-Alkenyl-2-acylglycerol + Ethanolamine phosphate (R07381, EC 3.1.4.3). Catalysed by phospholipase C: CP984_06460, CP984_11610, CP984_38585.
N-Acetyl-D-galactosaminyl-(N-acetylneuraminyl)-D-galactosyl-D-glucosylceramide <=> GM3. N-Acetyl-D-galactosaminyl-(N-acetylneuraminyl)-D-galactosyl-D-glucosylceramide + H2O <=> GM3 + N-Acetyl-D-galactosamine (R04586, EC 3.2.1.52). Catalysed by hexosaminidase: CP984_14975, CP984_25430, CP984_26165.
GM3 <=> Lactosylceramide. Lactosylceramide + N-Acetylneuraminate <=> GM3 + H2O (R03491, EC 3.2.1.18). Catalysed by sialidase-1: CP984_06685, CP984_29495.
Phenylpropanoate <=> cis-3-(Carboxy-ethyl)-3,5-cyclo-hexadiene-1,2-diol. Phenylpropanoate + Oxygen + NADH + H+ <=> cis-3-(Carboxy-ethyl)-3,5-cyclo-hexadiene-1,2-diol + NAD+ (R06782, EC 1.14.12.19). Catalysed by 3-phenylpropionate/trans-cinnamate dioxygenase ferredoxin reductase component: CP984_27840, CP984_30355, CP984_38535; 3-phenylpropionate/trans-cinnamate dioxygenase ferredoxin component: CP984_31405, CP984_35550.
5-Hydroxyindoleacetaldehyde <=> 5-Hydroxyindoleacetate. 5-Hydroxyindoleacetaldehyde + NAD+ + H2O <=> 5-Hydroxyindoleacetate + H+ + NADH (R04903, EC 1.2.1.3). Catalysed by aldehyde dehydrogenase (NAD+): CP984_05205, CP984_14720, CP984_17370, CP984_28610, CP984_32695, CP984_38255.
Se-Methyl-L-selenocysteine <=> Methaneselenol. Se-Methyl-L-selenocysteine + H2O <=> Pyruvate + Ammonia + Methaneselenol (R09366, EC 4.4.1.1). Catalysed by cystathionine gamma-lyase: CP984_19365.
L-Selenocysteine <=> L-Selenocystathionine. O-Phosphorylhomoserine + L-Selenocysteine <=> L-Selenocystathionine + Orthophosphate (R04944, EC 2.5.1.48). Catalysed by cystathionine gamma-synthase: CP984_14500, CP984_37570.
Selenohomocysteine <=> L-Selenomethionine. Selenohomocysteine + 5-Methyltetrahydropteroyltri-L-glutamate <=> L-Selenomethionine + Tetrahydropteroyltri-L-glutamate (R09365, EC 2.1.1.13, 2.1.1.14). Catalysed by 5-methyltetrahydrofolate--homocysteine methyltransferase: metH; 5-methyltetrahydropteroyltriglutamate--homocysteine methyltransferase: CP984_37495.
L-Selenomethionine <=> Methaneselenol. L-Selenomethionine + H2O <=> Methaneselenol + Ammonia + 2-Oxobutanoate (R04770, EC 4.4.1.1). Catalysed by cystathionine gamma-lyase: CP984_19365.
L-Selenomethionine <=> Selenomethionyl-tRNA(Met). ATP + L-Selenomethionine + tRNA(Met) <=> AMP + Diphosphate + Selenomethionyl-tRNA(Met) (R04773, EC 6.1.1.10). Catalysed by methionyl-tRNA synthetase: CP984_20230.
L-Selenocysteine <=> L-Selenocystathionine. O-Succinyl-L-homoserine + L-Selenocysteine <=> L-Selenocystathionine + Succinate (R04946, EC 2.5.1.48). Catalysed by cystathionine gamma-synthase: CP984_14500, CP984_37570.
GA2 <=> Lactosylceramide. GA2 + H2O <=> Lactosylceramide + N-Acetyl-D-galactosamine (R03492, EC 3.2.1.52). Catalysed by hexosaminidase: CP984_14975, CP984_25430, CP984_26165.
2',3'-Cyclic GMP <=> Guanosine 3'-phosphate. 2',3'-Cyclic GMP + H2O <=> Guanosine 3'-phosphate (R05135, EC 3.1.4.16). Catalysed by 2',3'-cyclic-nucleotide 2'-phosphodiesterase / 3'-nucleotidase: CP984_30955.
Guanosine 3'-phosphate <=> Guanosine. Guanosine 3'-phosphate + H2O <=> Guanosine + Orthophosphate (R02148, EC 3.1.3.6). Catalysed by 2',3'-cyclic-nucleotide 2'-phosphodiesterase / 3'-nucleotidase: CP984_30955.
trans-3-Chloroacrylic acid <=> trans-3-Chloroallyl aldehyde. trans-3-Chloroallyl aldehyde + H2O <=> trans-3-Chloroacrylic acid + 2 H+ (R05237, EC 1.2.1.3). Catalysed by aldehyde dehydrogenase (NAD+): CP984_05205, CP984_14720, CP984_17370, CP984_28610, CP984_32695, CP984_38255.
trans-3-Chloroallyl aldehyde <=> trans-3-Chloro-2-propene-1-ol. trans-3-Chloro-2-propene-1-ol + NAD+ <=> trans-3-Chloroallyl aldehyde + NADH + H+ (R05233, EC 1.1.1.1). Catalysed by alcohol dehydrogenase: CP984_40545; S-(hydroxymethyl)glutathione dehydrogenase / alcohol dehydrogenase: CP984_28775, CP984_32700.
cis-3-Chloroacrylic acid <=> cis-3-Chloroallyl aldehyde. cis-3-Chloroallyl aldehyde + H2O <=> cis-3-Chloroacrylic acid + 2 H+ (R05238, EC 1.2.1.3). Catalysed by aldehyde dehydrogenase (NAD+): CP984_05205, CP984_14720, CP984_17370, CP984_28610, CP984_32695, CP984_38255.
cis-3-Chloroallyl aldehyde <=> cis-3-Chloro-2-propene-1-ol. cis-3-Chloro-2-propene-1-ol + NAD+ <=> cis-3-Chloroallyl aldehyde + NADH + H+ (R05234, EC 1.1.1.1). Catalysed by alcohol dehydrogenase: CP984_40545; S-(hydroxymethyl)glutathione dehydrogenase / alcohol dehydrogenase: CP984_28775, CP984_32700.
Chloroacetic acid <=> Chloroacetaldehyde. Chloroacetaldehyde + NAD+ + H2O <=> Chloroacetic acid + NADH + H+ (R05286, EC 1.2.1.3). Catalysed by aldehyde dehydrogenase (NAD+): CP984_05205, CP984_14720, CP984_17370, CP984_28610, CP984_32695, CP984_38255.
Chloroacetic acid <=> Glycolate. Chloroacetic acid + H2O <=> Glycolate + Hydrochloric acid (R05287, EC 3.8.1.2, 3.8.1.3). Catalysed by 2-haloacid dehalogenase: CP984_00280; haloacetate dehalogenase: CP984_04910, CP984_35080.
cis-2-Chloro-4-carboxymethylenebut-2-en-1,4-olide <=> 2-Chloromaleylacetate. cis-2-Chloro-4-carboxymethylenebut-2-en-1,4-olide + H2O <=> 2-Chloromaleylacetate (R05511, EC 3.1.1.45). Catalysed by carboxymethylenebutenolidase: CP984_01610.
Cobalt-precorrin 3 <=> Cobalt-precorrin 4. Cobalt-precorrin 3 + S-Adenosyl-L-methionine <=> Cobalt-precorrin 4 + S-Adenosyl-L-homocysteine (R05809, EC 2.1.1.131). Catalysed by precorrin-2 C20-methyltransferase / precorrin-3B C17-methyltransferase: CP984_20345.
L-Allothreonine <=> Glycine. L-Allothreonine <=> Glycine + Acetaldehyde (R06171, EC 4.1.2.48). Catalysed by threonine aldolase: CP984_34585.
(R,R)-Tartaric acid <=> 2-Hydroxy-3-oxosuccinate. (R,R)-Tartaric acid + NAD+ <=> 2-Hydroxy-3-oxosuccinate + NADH + H+ (R06180, EC 1.1.1.93). Catalysed by tartrate dehydrogenase/decarboxylase / D-malate dehydrogenase: CP984_39975.
(R)-Lipoate <=> Lipoyl-AMP. ATP + (R)-Lipoate <=> Diphosphate + Lipoyl-AMP (R07770, EC 6.3.1.20). Catalysed by lipoate---protein ligase: CP984_07285.
4-Fluoromuconolactone <=> 2-Maleylacetate. 4-Fluoromuconolactone + H2O <=> 2-Maleylacetate + Hydrofluoric acid (R08121, EC 3.1.1.45). Catalysed by carboxymethylenebutenolidase: CP984_01610.
7,9,12-Decaketide intermediate 4 <=> 7,9,12-Decaketide intermediate 5. 7,9,12-Decaketide intermediate 4 + NADPH + H+ <=> 7,9,12-Decaketide intermediate 5 + NADP+ (R09264, EC 1.1.1.-). Catalysed by ketoreductase: CP984_02415.
7,9,12-Decaketide intermediate 6 <=> 12-Deoxyaklanonic acid (R09326). Catalysed by cyclase: CP984_02435.
1D-chiro-Inositol <=> 1-Keto-D-chiro-inositol. 1D-chiro-Inositol + NAD+ <=> 1-Keto-D-chiro-inositol + NADH + H+ (R09951, EC 1.1.1.369). Catalysed by myo-inositol 2-dehydrogenase / D-chiro-inositol 1-dehydrogenase: CP984_26370, CP984_26395.
Linamarin <=> Acetone cyanohydrin. Linamarin + H2O <=> Acetone cyanohydrin + beta-D-Glucose (R10040, EC 3.2.1.21). Catalysed by beta-glucosidase: CP984_28065; beta-glucosidase: CP984_26085, CP984_27480.
(S)-2-Aminobutanoate <=> 2-Oxobutanoate. (S)-2-Aminobutanoate + 2-Oxoglutarate <=> 2-Oxobutanoate + L-Glutamate (R10991, EC 2.6.1.42). Catalysed by branched-chain amino acid aminotransferase: CP984_11500, CP984_33935.
(S)-2-Aminobutanoate <=> gamma-L-Glutamyl-L-2-aminobutyrate. ATP + L-Glutamate + (S)-2-Aminobutanoate <=> ADP + Orthophosphate + gamma-L-Glutamyl-L-2-aminobutyrate (R10993, EC 6.3.2.2). Catalysed by glutamate---cysteine ligase: egtA.
(R)-Lipoate <=> Enzyme N6-(lipoyl)lysine. ATP + (R)-Lipoate + [Lipoyl-carrier protein]-L-lysine <=> Protein N6-(lipoyl)lysine + AMP + Diphosphate (R11143, EC 6.3.1.20). Catalysed by lipoate---protein ligase: CP984_07285.
(R)-Lipoate <=> Lipoylprotein. ATP + (R)-Lipoate + Glycine cleavage system H <=> Lipoylprotein + AMP + Diphosphate (R12433, EC 6.3.1.20). Catalysed by lipoate---protein ligase: CP984_07285.
Dihydrolipoate <=> Dihydrolipoyl-AMP. ATP + Dihydrolipoate <=> Dihydrolipoyl-AMP + Diphosphate (R12434). Catalysed by lipoate---protein ligase: CP984_07285.
Bilirubin <=> Biliverdin. Bilirubin + Oxidised coenzyme F420-(gamma-Glu)n <=> Biliverdin + Reduced coenzyme F420-(gamma-Glu)n (R12481, EC 1.3.98.-). Catalysed by F420H(2)-dependent biliverdin reductase: CP984_20680.
Daidzin <=> Daidzein. Daidzin + H2O <=> Daidzein + beta-D-Glucose (R13051, EC 3.2.1.21). Catalysed by beta-glucosidase: CP984_28065; beta-glucosidase: CP984_26085, CP984_27480.
Acyl-[acyl-carrier protein] + Malonyl-[acyl-carrier protein] <=> 3-Oxoacyl-[acyl-carrier protein] + CO2 + Acyl-carrier protein (R02768, EC 2.3.1.179). Catalysed by 3-oxoacyl-[acyl-carrier-protein] synthase II: CP984_04785, CP984_17905, fabF, CP984_28095, CP984_33625.

[Other genes on the map]
CP984_02790: acyl-CoA desaturase [K00507; EC 1.14.19.1]
CP984_24340: acyl-CoA desaturase [K00507; EC 1.14.19.1]
atpB (CP984_12510): ATP synthase F0 subunit A [K02108]
CP984_12500: F-type H+-transporting ATPase subunit b [K02109]
atpE (CP984_12505): ATP synthase F0 subunit C [K02110]
CP984_12490: F-type H+/Na+-transporting ATPase subunit alpha [K02111; EC 7.1.2.2, 7.2.2.1]
atpD (CP984_12480): F0F1 ATP synthase subunit beta [K02112; EC 7.1.2.2, 7.2.2.1]
CP984_12495: F-type H+-transporting ATPase subunit delta [K02113]
CP984_12475: F-type H+-transporting ATPase subunit epsilon [K02114]
CP984_12485: F-type H+-transporting ATPase subunit gamma [K02115]
ctaD (CP984_03890): cytochrome c oxidase subunit I [K02274; EC 7.1.1.9]
ctaD (CP984_28520): cytochrome c oxidase subunit I [K02274; EC 7.1.1.9]
ctaD (CP984_30120): cytochrome c oxidase subunit I [K02274; EC 7.1.1.9]
ctaD (CP984_32330): cytochrome c oxidase subunit I [K02274; EC 7.1.1.9]
coxB (CP984_30115): cytochrome c oxidase subunit II [K02275; EC 7.1.1.9]
CP984_30140: cytochrome c oxidase subunit III [K02276; EC 7.1.1.9]
nagB (CP984_13215): glucosamine-6-phosphate deaminase [K02564; EC 3.5.99.6]
CP984_30450: cell division protein FtsI (penicillin-binding protein 3) [K03587; EC 3.4.16.4]
CP984_05015: NADH:quinone reductase (non-electrogenic) [K03885; EC 1.6.5.9]
CP984_11975: NADH:quinone reductase (non-electrogenic) [K03885; EC 1.6.5.9]
CP984_21275: NADH:quinone reductase (non-electrogenic) [K03885; EC 1.6.5.9]
CP984_24520: NADH:quinone reductase (non-electrogenic) [K03885; EC 1.6.5.9]
CP984_36030: NADH:quinone reductase (non-electrogenic) [K03885; EC 1.6.5.9]
CP984_30145: quinol---cytochrome-c reductase cytochrome c subunit [K03889; EC 7.1.1.8]
CP984_30150: quinol---cytochrome c reductase iron-sulfur subunit [K03890; EC 7.1.1.8]
CP984_03900: quinol---cytochrome-c reductase cytochrome b subunit [K03891; EC 7.1.1.8]
CP984_30155: quinol---cytochrome-c reductase cytochrome b subunit [K03891; EC 7.1.1.8]
CP984_12705: penicillin-binding protein A [K05364]
CP984_14600: penicillin-binding protein A [K05364]
CP984_19795: penicillin-binding protein A [K05364]
CP984_26995: penicillin-binding protein A [K05364]
CP984_14130: penicillin-binding protein 1A [K05366; EC 2.4.99.28, 3.4.16.4]
mrdA (CP984_27030): penicillin-binding protein 2 [K05515; EC 3.4.16.4]
CP984_00835: serine-type D-Ala-D-Ala carboxypeptidase (penicillin-binding protein 5/6) [K07258; EC 3.4.16.4]
CP984_05490: serine-type D-Ala-D-Ala carboxypeptidase (penicillin-binding protein 5/6) [K07258; EC 3.4.16.4]
